modelKMX_COL (edkerk/pcSecYeastSpecies): Transport (part 33 of 111)
Organism: an organism or community that the file does not name
21465 reactions and 269 genes.
The model file names no subsystems; reactions are grouped by the subsystem or pathway that their identifiers have in BiGG, VMH, KEGG or MetaCyc, so a group may be only a fragment of its pathway.

4201. KLMA_60520_M8_COPII_TransM_ERGL1B_sec_Sec12p_Sar1p_Sec23p_Sec24p_Bet1p_Bos1p_complex Pre budding complex forming for soluble proteins (KLMA_60520_COPII_TransM_ERGL1B_sec_Sec12p_Sar1p_Sec23p_Sec24p_Bet1p_Bos1p_complex)
   H2O[endoplasmic reticulum] + GTP [endoplasmic reticulum] + KLMA_60520_M8 [endoplasmic reticulum] => H+[endoplasmic reticulum] + GDP [endoplasmic reticulum] + phosphate [endoplasmic reticulum] + KLMA_60520_M8_COP_coated [endoplasmic reticulum]

4202. KLMA_60520_M8_COPII_common_ERGLA_Sec12p_Sar1p_Sec23p_Sec24p_Erv29p COPII formation (KLMA_60520_COPII_ERGL_sec_Sec13p_Sec31p_Sec16p_Sed4p_Sec5p_Sec17p_complex)
   KLMA_60520_M8_COP_coated [endoplasmic reticulum] => KLMA 60520 M8 COP coated [cytoplasm]

4203. KLMA_60520_M8_COPII_common_ERGLA_Ypt1p_Uso1p_bug1p_Bet3p_Bet5p_Trs20p_Trs23p_Trs31p_Trs33p COPII fusion (KLMA_60520_COPII_ERGL_sec_Ypt1p_Uso1p_bug1p_Bet3p_Bet5p_Trs20p_Trs23p_Trs31p_Trs33p_complex)
   H2O [cytoplasm] + GTP [cytoplasm] + KLMA 60520 M8 COP coated [cytoplasm] => H+ [cytoplasm] + phosphate [cytoplasm] + GDP [cytoplasm] + KLMA 60520 M8[Golgi] [Golgi]

4204. KLMA 60520 M9 ERAD misfold sec Kar2p complex (KLMA_60520_misfold_ERAD_sec_Kar2p_complex)
   17 H2O[endoplasmic reticulum] + 17 ATP [endoplasmic reticulum] + KLMA_60520_M9 [endoplasmic reticulum] => 17 H+[endoplasmic reticulum] + 17 phosphate [endoplasmic reticulum] + 17 ADP [endoplasmic reticulum] + KLMA_60520_M9_misf [endoplasmic reticulum]

4205. KLMA_60520_M9_ER demanosylation_s_ERAD3A_sec_Mns1p_complex (KLMA_60520_ERAD3A_sec_Mns1p_complex)
   5 H2O[endoplasmic reticulum] + KLMA_60520_M9_misf_G1 [endoplasmic reticulum] => 5 D-mannose [endoplasmic reticulum] + KLMA_60520_M9_misf_G2 [endoplasmic reticulum]

4206. KLMA_60520_M9_ERNG_FL_NG_Htm1p_Pdi1P complex ER demanosylation (KLMA_60520_ERAD4A_sec_Mnl1p_Pdi1p_complex)
   5 H2O[endoplasmic reticulum] + KLMA_60520_M9_misf_G2 [endoplasmic reticulum] => 5 D-mannose [endoplasmic reticulum] + KLMA_60520_M9_misf_G3 [endoplasmic reticulum]

4207. KLMA 60520 M9 cycle accumulation sec acc kar2p complex (KLMA_60520_cycle_accumulation_sec_acc_Kar2p_complex)
   170 H2O[endoplasmic reticulum] + 170 ATP [endoplasmic reticulum] + KLMA_60520_M9_misf2 [endoplasmic reticulum] => 170 H+[endoplasmic reticulum] + 170 phosphate [endoplasmic reticulum] + 170 ADP [endoplasmic reticulum] + KLMA_60520_M9_misfolding_acc [endoplasmic reticulum]

4208. KLMA 60531 ERAD misfold sec Kar2p complex (KLMA_60531_misfold_ERAD_sec_Kar2p_complex)
   8 H2O[endoplasmic reticulum] + 8 ATP [endoplasmic reticulum] + KLMA_60531 [endoplasmic reticulum] => 8 H+[endoplasmic reticulum] + 8 phosphate [endoplasmic reticulum] + 8 ADP [endoplasmic reticulum] + KLMA_60531_misf [endoplasmic reticulum]

4209. KLMA 60531 cycle accumulation sec acc kar2p complex (KLMA_60531_cycle_accumulation_sec_acc_Kar2p_complex)
   80 H2O[endoplasmic reticulum] + 80 ATP [endoplasmic reticulum] + KLMA_60531_misf2 [endoplasmic reticulum] => 80 H+[endoplasmic reticulum] + 80 phosphate [endoplasmic reticulum] + 80 ADP [endoplasmic reticulum] + KLMA_60531_misfolding_acc [endoplasmic reticulum]

4210. KLMA_60531_COPII_TransM_ERGL1B_sec_Sec12p_Sar1p_Sec23p_Sec24p_Bet1p_Bos1p_complex Pre budding complex forming for soluble proteins (KLMA_60531_COPII_TransM_ERGL1B_sec_Sec12p_Sar1p_Sec23p_Sec24p_Bet1p_Bos1p_complex)
   H2O[endoplasmic reticulum] + GTP [endoplasmic reticulum] + KLMA_60531 [endoplasmic reticulum] => H+[endoplasmic reticulum] + GDP [endoplasmic reticulum] + phosphate [endoplasmic reticulum] + KLMA_60531_COP_coated [endoplasmic reticulum]

4211. KLMA_60531_COPII_common_ERGLA_Sec12p_Sar1p_Sec23p_Sec24p_Erv29p COPII formation (KLMA_60531_COPII_ERGL_sec_Sec13p_Sec31p_Sec16p_Sed4p_Sec5p_Sec17p_complex)
   KLMA_60531_COP_coated [endoplasmic reticulum] => KLMA 60531 COP coated [cytoplasm]

4212. KLMA_60531_COPII_common_ERGLA_Ypt1p_Uso1p_bug1p_Bet3p_Bet5p_Trs20p_Trs23p_Trs31p_Trs33p COPII fusion (KLMA_60531_COPII_ERGL_sec_Ypt1p_Uso1p_bug1p_Bet3p_Bet5p_Trs20p_Trs23p_Trs31p_Trs33p_complex)
   H2O [cytoplasm] + GTP [cytoplasm] + KLMA 60531 COP coated [cytoplasm] => H+ [cytoplasm] + phosphate [cytoplasm] + GDP [cytoplasm] + KLMA_60531[Golgi] [Golgi]

4213. KLMA 60542 ERAD misfold sec Kar2p complex (KLMA_60542_misfold_ERAD_sec_Kar2p_complex)
   7 H2O[endoplasmic reticulum] + 7 ATP [endoplasmic reticulum] + KLMA_60542 [endoplasmic reticulum] => 7 H+[endoplasmic reticulum] + 7 phosphate [endoplasmic reticulum] + 7 ADP [endoplasmic reticulum] + KLMA_60542_misf [endoplasmic reticulum]

4214. KLMA 60542 cycle accumulation sec acc kar2p complex (KLMA_60542_cycle_accumulation_sec_acc_Kar2p_complex)
   70 H2O[endoplasmic reticulum] + 70 ATP [endoplasmic reticulum] + KLMA_60542_misf2 [endoplasmic reticulum] => 70 H+[endoplasmic reticulum] + 70 phosphate [endoplasmic reticulum] + 70 ADP [endoplasmic reticulum] + KLMA_60542_misfolding_acc [endoplasmic reticulum]

4215. KLMA_60542_s_COPII_normal_ERGL1A_sec_Sec12p_Sar1p_Sec23p_Sec24p_Erv29p_Bet1p_Bos1p_complex Pre budding complex forming for soluble proteins (KLMA_60542_COPII_normal_ERGL1A_sec_Sec12p_Sar1p_Sec23p_Sec24p_Erv29p_Bet1p_Bos1p_complex)
   H2O[endoplasmic reticulum] + GTP [endoplasmic reticulum] + KLMA_60542 [endoplasmic reticulum] => H+[endoplasmic reticulum] + GDP [endoplasmic reticulum] + phosphate [endoplasmic reticulum] + KLMA_60542_COP_coated [endoplasmic reticulum]

4216. KLMA_60542_COPII_common_ERGLA_Sec12p_Sar1p_Sec23p_Sec24p_Erv29p COPII formation (KLMA_60542_COPII_ERGL_sec_Sec13p_Sec31p_Sec16p_Sed4p_Sec5p_Sec17p_complex)
   KLMA_60542_COP_coated [endoplasmic reticulum] => KLMA 60542 COP coated [cytoplasm]

4217. KLMA_60542_COPII_common_ERGLA_Ypt1p_Uso1p_bug1p_Bet3p_Bet5p_Trs20p_Trs23p_Trs31p_Trs33p COPII fusion (KLMA_60542_COPII_ERGL_sec_Ypt1p_Uso1p_bug1p_Bet3p_Bet5p_Trs20p_Trs23p_Trs31p_Trs33p_complex)
   H2O [cytoplasm] + GTP [cytoplasm] + KLMA 60542 COP coated [cytoplasm] => H+ [cytoplasm] + phosphate [cytoplasm] + GDP [cytoplasm] + KLMA_60542[Golgi] [Golgi]

4218. KLMA 60553 OG M1 ERAD misfold sec Kar2p complex (KLMA_60553_misfold_ERAD_sec_Kar2p_complex)
   14 H2O[endoplasmic reticulum] + 14 ATP [endoplasmic reticulum] + KLMA_60553_OG_M1 [endoplasmic reticulum] => 14 H+[endoplasmic reticulum] + 14 phosphate [endoplasmic reticulum] + 14 ADP [endoplasmic reticulum] + KLMA_60553_OG_M1_misf [endoplasmic reticulum]

4219. KLMA 60553 OG M1 cycle accumulation sec acc kar2p complex (KLMA_60553_cycle_accumulation_sec_acc_Kar2p_complex)
   140 H2O[endoplasmic reticulum] + 140 ATP [endoplasmic reticulum] + KLMA_60553_OG_M1_misf2 [endoplasmic reticulum] => 140 H+[endoplasmic reticulum] + 140 phosphate [endoplasmic reticulum] + 140 ADP [endoplasmic reticulum] + KLMA_60553_OG_M1_misfolding_acc [endoplasmic reticulum]

4220. KLMA_60553_OG_M1_s_COPII_normal_ERGL1A_sec_Sec12p_Sar1p_Sec23p_Sec24p_Erv29p_Bet1p_Bos1p_complex Pre budding complex forming for soluble proteins (KLMA_60553_COPII_normal_ERGL1A_sec_Sec12p_Sar1p_Sec23p_Sec24p_Erv29p_Bet1p_Bos1p_complex)
   H2O[endoplasmic reticulum] + GTP [endoplasmic reticulum] + KLMA_60553_OG_M1 [endoplasmic reticulum] => H+[endoplasmic reticulum] + GDP [endoplasmic reticulum] + phosphate [endoplasmic reticulum] + KLMA_60553_OG_M1_COP_coated [endoplasmic reticulum]

4221. KLMA_60553_OG_M1_COPII_common_ERGLA_Sec12p_Sar1p_Sec23p_Sec24p_Erv29p COPII formation (KLMA_60553_COPII_ERGL_sec_Sec13p_Sec31p_Sec16p_Sed4p_Sec5p_Sec17p_complex)
   KLMA_60553_OG_M1_COP_coated [endoplasmic reticulum] => KLMA 60553 OG M1 COP coated [cytoplasm]

4222. KLMA_60553_OG_M1_COPII_common_ERGLA_Ypt1p_Uso1p_bug1p_Bet3p_Bet5p_Trs20p_Trs23p_Trs31p_Trs33p COPII fusion (KLMA_60553_COPII_ERGL_sec_Ypt1p_Uso1p_bug1p_Bet3p_Bet5p_Trs20p_Trs23p_Trs31p_Trs33p_complex)
   H2O [cytoplasm] + GTP [cytoplasm] + KLMA 60553 OG M1 COP coated [cytoplasm] => H+ [cytoplasm] + phosphate [cytoplasm] + GDP [cytoplasm] + KLMA 60553 OG M1[Golgi] [Golgi]

4223. KLMA 60556 ERAD misfold sec Kar2p complex (KLMA_60556_misfold_ERAD_sec_Kar2p_complex)
   15 H2O[endoplasmic reticulum] + 15 ATP [endoplasmic reticulum] + KLMA_60556 [endoplasmic reticulum] => 15 H+[endoplasmic reticulum] + 15 phosphate [endoplasmic reticulum] + 15 ADP [endoplasmic reticulum] + KLMA_60556_misf [endoplasmic reticulum]

4224. KLMA 60556 cycle accumulation sec acc kar2p complex (KLMA_60556_cycle_accumulation_sec_acc_Kar2p_complex)
   150 H2O[endoplasmic reticulum] + 150 ATP [endoplasmic reticulum] + KLMA_60556_misf2 [endoplasmic reticulum] => 150 H+[endoplasmic reticulum] + 150 phosphate [endoplasmic reticulum] + 150 ADP [endoplasmic reticulum] + KLMA_60556_misfolding_acc [endoplasmic reticulum]

4225. KLMA_60556_COPII_TransM_ERGL1B_sec_Sec12p_Sar1p_Sec23p_Sec24p_Bet1p_Bos1p_complex Pre budding complex forming for soluble proteins (KLMA_60556_COPII_TransM_ERGL1B_sec_Sec12p_Sar1p_Sec23p_Sec24p_Bet1p_Bos1p_complex)
   H2O[endoplasmic reticulum] + GTP [endoplasmic reticulum] + KLMA_60556 [endoplasmic reticulum] => H+[endoplasmic reticulum] + GDP [endoplasmic reticulum] + phosphate [endoplasmic reticulum] + KLMA_60556_COP_coated [endoplasmic reticulum]

4226. KLMA_60556_COPII_common_ERGLA_Sec12p_Sar1p_Sec23p_Sec24p_Erv29p COPII formation (KLMA_60556_COPII_ERGL_sec_Sec13p_Sec31p_Sec16p_Sed4p_Sec5p_Sec17p_complex)
   KLMA_60556_COP_coated [endoplasmic reticulum] => KLMA 60556 COP coated [cytoplasm]

4227. KLMA_60556_COPII_common_ERGLA_Ypt1p_Uso1p_bug1p_Bet3p_Bet5p_Trs20p_Trs23p_Trs31p_Trs33p COPII fusion (KLMA_60556_COPII_ERGL_sec_Ypt1p_Uso1p_bug1p_Bet3p_Bet5p_Trs20p_Trs23p_Trs31p_Trs33p_complex)
   H2O [cytoplasm] + GTP [cytoplasm] + KLMA 60556 COP coated [cytoplasm] => H+ [cytoplasm] + phosphate [cytoplasm] + GDP [cytoplasm] + KLMA_60556[Golgi] [Golgi]

4228. KLMA_60558_ERNG_FLI_NG_Cwh41p_complex ER Glycan trimming I (KLMA_60558_ERNG_FLI_NG_sec_Cwh41p_complex)
   3 H2O[endoplasmic reticulum] + KLMA_60558_G3M9 [endoplasmic reticulum] => 3 D-glucose[endoplasmic reticulum] + KLMA_60558_G2M9 [endoplasmic reticulum]

4229. KLMA_60558_ERNG_FLII_NG_Rot2p_complex ER Glycan trimming II (KLMA_60558_ERNG_FLII_NG_sec_Rot2p_complex)
   3 H2O[endoplasmic reticulum] + KLMA_60558_G2M9 [endoplasmic reticulum] => 3 D-glucose[endoplasmic reticulum] + KLMA_60558_G1M9 [endoplasmic reticulum]

4230. KLMA_60558_ERNG_FLIII_NG_Rot2p_complex ER Glycan trimming III (KLMA_60558_ERNG_FLIII_NG_sec_Rot2p_complex)
   3 H2O[endoplasmic reticulum] + KLMA_60558_G1M9 [endoplasmic reticulum] => 3 D-glucose[endoplasmic reticulum] + KLMA_60558_M9 [endoplasmic reticulum]

4231. KLMA_60558_ERNG_FLIV_NG_Mns1p_complex ER demanosylation I (KLMA_60558_ERNG_FLIV_NG_sec_Mns1p_complex)
   3 H2O[endoplasmic reticulum] + KLMA_60558_M9 [endoplasmic reticulum] => 3 D-mannose [endoplasmic reticulum] + KLMA_60558_M8 [endoplasmic reticulum]

4232. KLMA_60558_M8_COPII_TransM_ERGL1B_sec_Sec12p_Sar1p_Sec23p_Sec24p_Bet1p_Bos1p_complex Pre budding complex forming for soluble proteins (KLMA_60558_COPII_TransM_ERGL1B_sec_Sec12p_Sar1p_Sec23p_Sec24p_Bet1p_Bos1p_complex)
   H2O[endoplasmic reticulum] + GTP [endoplasmic reticulum] + KLMA_60558_M8 [endoplasmic reticulum] => H+[endoplasmic reticulum] + GDP [endoplasmic reticulum] + phosphate [endoplasmic reticulum] + KLMA_60558_M8_COP_coated [endoplasmic reticulum]

4233. KLMA_60558_M8_COPII_common_ERGLA_Sec12p_Sar1p_Sec23p_Sec24p_Erv29p COPII formation (KLMA_60558_COPII_ERGL_sec_Sec13p_Sec31p_Sec16p_Sed4p_Sec5p_Sec17p_complex)
   KLMA_60558_M8_COP_coated [endoplasmic reticulum] => KLMA 60558 M8 COP coated [cytoplasm]

4234. KLMA_60558_M8_COPII_common_ERGLA_Ypt1p_Uso1p_bug1p_Bet3p_Bet5p_Trs20p_Trs23p_Trs31p_Trs33p COPII fusion (KLMA_60558_COPII_ERGL_sec_Ypt1p_Uso1p_bug1p_Bet3p_Bet5p_Trs20p_Trs23p_Trs31p_Trs33p_complex)
   H2O [cytoplasm] + GTP [cytoplasm] + KLMA 60558 M8 COP coated [cytoplasm] => H+ [cytoplasm] + phosphate [cytoplasm] + GDP [cytoplasm] + KLMA 60558 M8[Golgi] [Golgi]

4235. KLMA 60558 M9 ERAD misfold sec Kar2p complex (KLMA_60558_misfold_ERAD_sec_Kar2p_complex)
   14 H2O[endoplasmic reticulum] + 14 ATP [endoplasmic reticulum] + KLMA_60558_M9 [endoplasmic reticulum] => 14 H+[endoplasmic reticulum] + 14 phosphate [endoplasmic reticulum] + 14 ADP [endoplasmic reticulum] + KLMA_60558_M9_misf [endoplasmic reticulum]

4236. KLMA_40152_GPI_the luminal part of the protein is attached to a GPI anchor via a phosphoethanolaminethe luminal part of the protein is attached to a GPI anchor via a phosphoethanolamine_GPIR_complex (KLMA_40152_GPIRI_sec_GPIR_complex)
   6-O-2-O-((2-aminoethyl)phosphoryl)-alpha-D-mannosyl-(1-2)-{alpha-D-mannosyl-2-O-((2-aminoethyl)phosphoryl)-(1-2)-alpha-D-mannosyl-(1-6)-2-O-((2-aminoethyl)phosphoryl)-alpha-D-mannosyl-(1-4)-alpha-D-glucosaminyl}-O-acyl-1-phosphatidyl-1D-myo-inositol [endoplasmic reticulum] + KLMA_40152 [endoplasmic reticulum] => H2O[endoplasmic reticulum] + KLMA_40152_GPI_G1 [endoplasmic reticulum]

4237. KLMA_40152_GPI_removes the acyl chain from the inositol_Bst1p (KLMA_40152_GPIRII_sec_Bst1p_complex)
   KLMA_40152_GPI_G1 [endoplasmic reticulum] => palmitate [endoplasmic reticulum membrane] + KLMA_40152_GPI_G2 [endoplasmic reticulum]

4238. KLMA_60558_M9_ER demanosylation_s_ERAD3A_sec_Mns1p_complex (KLMA_60558_ERAD3A_sec_Mns1p_complex)
   3 H2O[endoplasmic reticulum] + KLMA_60558_M9_misf_G1 [endoplasmic reticulum] => 3 D-mannose [endoplasmic reticulum] + KLMA_60558_M9_misf_G2 [endoplasmic reticulum]

4239. KLMA_60558_M9_ERNG_FL_NG_Htm1p_Pdi1P complex ER demanosylation (KLMA_60558_ERAD4A_sec_Mnl1p_Pdi1p_complex)
   3 H2O[endoplasmic reticulum] + KLMA_60558_M9_misf_G2 [endoplasmic reticulum] => 3 D-mannose [endoplasmic reticulum] + KLMA_60558_M9_misf_G3 [endoplasmic reticulum]

4240. KLMA 60558 M9 cycle accumulation sec acc kar2p complex (KLMA_60558_cycle_accumulation_sec_acc_Kar2p_complex)
   140 H2O[endoplasmic reticulum] + 140 ATP [endoplasmic reticulum] + KLMA_60558_M9_misf2 [endoplasmic reticulum] => 140 H+[endoplasmic reticulum] + 140 phosphate [endoplasmic reticulum] + 140 ADP [endoplasmic reticulum] + KLMA_60558_M9_misfolding_acc [endoplasmic reticulum]

4241. KLMA_70001_ERNG_FLI_NG_Cwh41p_complex ER Glycan trimming I (KLMA_70001_ERNG_FLI_NG_sec_Cwh41p_complex)
   3 H2O[endoplasmic reticulum] + KLMA_70001_G3M9 [endoplasmic reticulum] => 3 D-glucose[endoplasmic reticulum] + KLMA_70001_G2M9 [endoplasmic reticulum]

4242. KLMA_70001_ERNG_FLII_NG_Rot2p_complex ER Glycan trimming II (KLMA_70001_ERNG_FLII_NG_sec_Rot2p_complex)
   3 H2O[endoplasmic reticulum] + KLMA_70001_G2M9 [endoplasmic reticulum] => 3 D-glucose[endoplasmic reticulum] + KLMA_70001_G1M9 [endoplasmic reticulum]

4243. KLMA_70001_ERNG_FLIII_NG_Rot2p_complex ER Glycan trimming III (KLMA_70001_ERNG_FLIII_NG_sec_Rot2p_complex)
   3 H2O[endoplasmic reticulum] + KLMA_70001_G1M9 [endoplasmic reticulum] => 3 D-glucose[endoplasmic reticulum] + KLMA_70001_M9 [endoplasmic reticulum]

4244. KLMA_70001_ERNG_FLIV_NG_Mns1p_complex ER demanosylation I (KLMA_70001_ERNG_FLIV_NG_sec_Mns1p_complex)
   3 H2O[endoplasmic reticulum] + KLMA_70001_M9 [endoplasmic reticulum] => 3 D-mannose [endoplasmic reticulum] + KLMA_70001_M8 [endoplasmic reticulum]

4245. KLMA_70001_M8_COPII_TransM_ERGL1B_sec_Sec12p_Sar1p_Sec23p_Sec24p_Bet1p_Bos1p_complex Pre budding complex forming for soluble proteins (KLMA_70001_COPII_TransM_ERGL1B_sec_Sec12p_Sar1p_Sec23p_Sec24p_Bet1p_Bos1p_complex)
   H2O[endoplasmic reticulum] + GTP [endoplasmic reticulum] + KLMA_70001_M8 [endoplasmic reticulum] => H+[endoplasmic reticulum] + GDP [endoplasmic reticulum] + phosphate [endoplasmic reticulum] + KLMA_70001_M8_COP_coated [endoplasmic reticulum]

4246. KLMA_70001_M8_COPII_common_ERGLA_Sec12p_Sar1p_Sec23p_Sec24p_Erv29p COPII formation (KLMA_70001_COPII_ERGL_sec_Sec13p_Sec31p_Sec16p_Sed4p_Sec5p_Sec17p_complex)
   KLMA_70001_M8_COP_coated [endoplasmic reticulum] => KLMA 70001 M8 COP coated [cytoplasm]

4247. KLMA_70001_M8_COPII_common_ERGLA_Ypt1p_Uso1p_bug1p_Bet3p_Bet5p_Trs20p_Trs23p_Trs31p_Trs33p COPII fusion (KLMA_70001_COPII_ERGL_sec_Ypt1p_Uso1p_bug1p_Bet3p_Bet5p_Trs20p_Trs23p_Trs31p_Trs33p_complex)
   H2O [cytoplasm] + GTP [cytoplasm] + KLMA 70001 M8 COP coated [cytoplasm] => H+ [cytoplasm] + phosphate [cytoplasm] + GDP [cytoplasm] + KLMA 70001 M8[Golgi] [Golgi]

4248. KLMA 70001 M9 ERAD misfold sec Kar2p complex (KLMA_70001_misfold_ERAD_sec_Kar2p_complex)
   14 H2O[endoplasmic reticulum] + 14 ATP [endoplasmic reticulum] + KLMA_70001_M9 [endoplasmic reticulum] => 14 H+[endoplasmic reticulum] + 14 phosphate [endoplasmic reticulum] + 14 ADP [endoplasmic reticulum] + KLMA_70001_M9_misf [endoplasmic reticulum]

4249. KLMA_70001_M9_ER demanosylation_s_ERAD3A_sec_Mns1p_complex (KLMA_70001_ERAD3A_sec_Mns1p_complex)
   3 H2O[endoplasmic reticulum] + KLMA_70001_M9_misf_G1 [endoplasmic reticulum] => 3 D-mannose [endoplasmic reticulum] + KLMA_70001_M9_misf_G2 [endoplasmic reticulum]

4250. KLMA_70001_M9_ERNG_FL_NG_Htm1p_Pdi1P complex ER demanosylation (KLMA_70001_ERAD4A_sec_Mnl1p_Pdi1p_complex)
   3 H2O[endoplasmic reticulum] + KLMA_70001_M9_misf_G2 [endoplasmic reticulum] => 3 D-mannose [endoplasmic reticulum] + KLMA_70001_M9_misf_G3 [endoplasmic reticulum]

4251. KLMA 70001 M9 cycle accumulation sec acc kar2p complex (KLMA_70001_cycle_accumulation_sec_acc_Kar2p_complex)
   140 H2O[endoplasmic reticulum] + 140 ATP [endoplasmic reticulum] + KLMA_70001_M9_misf2 [endoplasmic reticulum] => 140 H+[endoplasmic reticulum] + 140 phosphate [endoplasmic reticulum] + 140 ADP [endoplasmic reticulum] + KLMA_70001_M9_misfolding_acc [endoplasmic reticulum]

4252. KLMA_70003_OG_M1_ERNG_FLI_NG_Cwh41p_complex ER Glycan trimming I (KLMA_70003_ERNG_FLI_NG_sec_Cwh41p_complex)
   2 H2O[endoplasmic reticulum] + KLMA_70003_OG_M1_G3M9 [endoplasmic reticulum] => 2 D-glucose[endoplasmic reticulum] + KLMA_70003_OG_M1_G2M9 [endoplasmic reticulum]

4253. KLMA_70003_OG_M1_ERNG_FLII_NG_Rot2p_complex ER Glycan trimming II (KLMA_70003_ERNG_FLII_NG_sec_Rot2p_complex)
   2 H2O[endoplasmic reticulum] + KLMA_70003_OG_M1_G2M9 [endoplasmic reticulum] => 2 D-glucose[endoplasmic reticulum] + KLMA_70003_OG_M1_G1M9 [endoplasmic reticulum]

4254. KLMA_70003_OG_M1_ERNG_FLIII_NG_Rot2p_complex ER Glycan trimming III (KLMA_70003_ERNG_FLIII_NG_sec_Rot2p_complex)
   2 H2O[endoplasmic reticulum] + KLMA_70003_OG_M1_G1M9 [endoplasmic reticulum] => 2 D-glucose[endoplasmic reticulum] + KLMA_70003_OG_M1_M9 [endoplasmic reticulum]

4255. KLMA_70003_OG_M1_ERNG_FLIV_NG_Mns1p_complex ER demanosylation I (KLMA_70003_ERNG_FLIV_NG_sec_Mns1p_complex)
   2 H2O[endoplasmic reticulum] + KLMA_70003_OG_M1_M9 [endoplasmic reticulum] => 2 D-mannose [endoplasmic reticulum] + KLMA_70003_OG_M1_M8 [endoplasmic reticulum]

4256. KLMA_70003_OG_M1_M8_COPII_TransM_ERGL1B_sec_Sec12p_Sar1p_Sec23p_Sec24p_Bet1p_Bos1p_complex Pre budding complex forming for soluble proteins (KLMA_70003_COPII_TransM_ERGL1B_sec_Sec12p_Sar1p_Sec23p_Sec24p_Bet1p_Bos1p_complex)
   H2O[endoplasmic reticulum] + GTP [endoplasmic reticulum] + KLMA_70003_OG_M1_M8 [endoplasmic reticulum] => H+[endoplasmic reticulum] + GDP [endoplasmic reticulum] + phosphate [endoplasmic reticulum] + KLMA_70003_OG_M1_M8_COP_coated [endoplasmic reticulum]

4257. KLMA_70003_OG_M1_M8_COPII_common_ERGLA_Sec12p_Sar1p_Sec23p_Sec24p_Erv29p COPII formation (KLMA_70003_COPII_ERGL_sec_Sec13p_Sec31p_Sec16p_Sed4p_Sec5p_Sec17p_complex)
   KLMA_70003_OG_M1_M8_COP_coated [endoplasmic reticulum] => KLMA 70003 OG M1 M8 COP coated [cytoplasm]

4258. KLMA_70003_OG_M1_M8_COPII_common_ERGLA_Ypt1p_Uso1p_bug1p_Bet3p_Bet5p_Trs20p_Trs23p_Trs31p_Trs33p COPII fusion (KLMA_70003_COPII_ERGL_sec_Ypt1p_Uso1p_bug1p_Bet3p_Bet5p_Trs20p_Trs23p_Trs31p_Trs33p_complex)
   H2O [cytoplasm] + GTP [cytoplasm] + KLMA 70003 OG M1 M8 COP coated [cytoplasm] => H+ [cytoplasm] + phosphate [cytoplasm] + GDP [cytoplasm] + KLMA 70003 OG M1 M8[Golgi] [Golgi]

4259. KLMA 70003 OG M1 M9 ERAD misfold sec Kar2p complex (KLMA_70003_misfold_ERAD_sec_Kar2p_complex)
   13 H2O[endoplasmic reticulum] + 13 ATP [endoplasmic reticulum] + KLMA_70003_OG_M1_M9 [endoplasmic reticulum] => 13 H+[endoplasmic reticulum] + 13 phosphate [endoplasmic reticulum] + 13 ADP [endoplasmic reticulum] + KLMA_70003_OG_M1_M9_misf [endoplasmic reticulum]

4260. KLMA_70003_OG_M1_M9_ER demanosylation_s_ERAD3A_sec_Mns1p_complex (KLMA_70003_ERAD3A_sec_Mns1p_complex)
   2 H2O[endoplasmic reticulum] + KLMA_70003_OG_M1_M9_misf_G1 [endoplasmic reticulum] => 2 D-mannose [endoplasmic reticulum] + KLMA_70003_OG_M1_M9_misf_G2 [endoplasmic reticulum]

4261. KLMA_70003_OG_M1_M9_ERNG_FL_NG_Htm1p_Pdi1P complex ER demanosylation (KLMA_70003_ERAD4A_sec_Mnl1p_Pdi1p_complex)
   2 H2O[endoplasmic reticulum] + KLMA_70003_OG_M1_M9_misf_G2 [endoplasmic reticulum] => 2 D-mannose [endoplasmic reticulum] + KLMA_70003_OG_M1_M9_misf_G3 [endoplasmic reticulum]

4262. KLMA 70003 OG M1 M9 cycle accumulation sec acc kar2p complex (KLMA_70003_cycle_accumulation_sec_acc_Kar2p_complex)
   130 H2O[endoplasmic reticulum] + 130 ATP [endoplasmic reticulum] + KLMA_70003_OG_M1_M9_misf2 [endoplasmic reticulum] => 130 H+[endoplasmic reticulum] + 130 phosphate [endoplasmic reticulum] + 130 ADP [endoplasmic reticulum] + KLMA_70003_OG_M1_M9_misfolding_acc [endoplasmic reticulum]

4263. KLMA 70007 ERAD misfold sec Kar2p complex (KLMA_70007_misfold_ERAD_sec_Kar2p_complex)
   13 H2O[endoplasmic reticulum] + 13 ATP [endoplasmic reticulum] + KLMA_70007 [endoplasmic reticulum] => 13 H+[endoplasmic reticulum] + 13 phosphate [endoplasmic reticulum] + 13 ADP [endoplasmic reticulum] + KLMA_70007_misf [endoplasmic reticulum]

4264. KLMA 70007 cycle accumulation sec acc kar2p complex (KLMA_70007_cycle_accumulation_sec_acc_Kar2p_complex)
   130 H2O[endoplasmic reticulum] + 130 ATP [endoplasmic reticulum] + KLMA_70007_misf2 [endoplasmic reticulum] => 130 H+[endoplasmic reticulum] + 130 phosphate [endoplasmic reticulum] + 130 ADP [endoplasmic reticulum] + KLMA_70007_misfolding_acc [endoplasmic reticulum]

4265. KLMA_70007_COPII_TransM_ERGL1B_sec_Sec12p_Sar1p_Sec23p_Sec24p_Bet1p_Bos1p_complex Pre budding complex forming for soluble proteins (KLMA_70007_COPII_TransM_ERGL1B_sec_Sec12p_Sar1p_Sec23p_Sec24p_Bet1p_Bos1p_complex)
   H2O[endoplasmic reticulum] + GTP [endoplasmic reticulum] + KLMA_70007 [endoplasmic reticulum] => H+[endoplasmic reticulum] + GDP [endoplasmic reticulum] + phosphate [endoplasmic reticulum] + KLMA_70007_COP_coated [endoplasmic reticulum]

4266. KLMA_70007_COPII_common_ERGLA_Sec12p_Sar1p_Sec23p_Sec24p_Erv29p COPII formation (KLMA_70007_COPII_ERGL_sec_Sec13p_Sec31p_Sec16p_Sed4p_Sec5p_Sec17p_complex)
   KLMA_70007_COP_coated [endoplasmic reticulum] => KLMA 70007 COP coated [cytoplasm]

4267. KLMA_70007_COPII_common_ERGLA_Ypt1p_Uso1p_bug1p_Bet3p_Bet5p_Trs20p_Trs23p_Trs31p_Trs33p COPII fusion (KLMA_70007_COPII_ERGL_sec_Ypt1p_Uso1p_bug1p_Bet3p_Bet5p_Trs20p_Trs23p_Trs31p_Trs33p_complex)
   H2O [cytoplasm] + GTP [cytoplasm] + KLMA 70007 COP coated [cytoplasm] => H+ [cytoplasm] + phosphate [cytoplasm] + GDP [cytoplasm] + KLMA_70007[Golgi] [Golgi]

4268. KLMA_70045_OG_M1_ERNG_FLI_NG_Cwh41p_complex ER Glycan trimming I (KLMA_70045_ERNG_FLI_NG_sec_Cwh41p_complex)
   8 H2O[endoplasmic reticulum] + KLMA_70045_OG_M1_G3M9 [endoplasmic reticulum] => 8 D-glucose[endoplasmic reticulum] + KLMA_70045_OG_M1_G2M9 [endoplasmic reticulum]

4269. KLMA_70045_OG_M1_ERNG_FLII_NG_Rot2p_complex ER Glycan trimming II (KLMA_70045_ERNG_FLII_NG_sec_Rot2p_complex)
   8 H2O[endoplasmic reticulum] + KLMA_70045_OG_M1_G2M9 [endoplasmic reticulum] => 8 D-glucose[endoplasmic reticulum] + KLMA_70045_OG_M1_G1M9 [endoplasmic reticulum]

4270. KLMA_70045_OG_M1_ERNG_FLIII_NG_Rot2p_complex ER Glycan trimming III (KLMA_70045_ERNG_FLIII_NG_sec_Rot2p_complex)
   8 H2O[endoplasmic reticulum] + KLMA_70045_OG_M1_G1M9 [endoplasmic reticulum] => 8 D-glucose[endoplasmic reticulum] + KLMA_70045_OG_M1_M9 [endoplasmic reticulum]

4271. KLMA_70045_OG_M1_ERNG_FLIV_NG_Mns1p_complex ER demanosylation I (KLMA_70045_ERNG_FLIV_NG_sec_Mns1p_complex)
   8 H2O[endoplasmic reticulum] + KLMA_70045_OG_M1_M9 [endoplasmic reticulum] => 8 D-mannose [endoplasmic reticulum] + KLMA_70045_OG_M1_M8 [endoplasmic reticulum]

4272. KLMA_70045_OG_M1_M8_COPII_TransM_ERGL1B_sec_Sec12p_Sar1p_Sec23p_Sec24p_Bet1p_Bos1p_complex Pre budding complex forming for soluble proteins (KLMA_70045_COPII_TransM_ERGL1B_sec_Sec12p_Sar1p_Sec23p_Sec24p_Bet1p_Bos1p_complex)
   H2O[endoplasmic reticulum] + GTP [endoplasmic reticulum] + KLMA_70045_OG_M1_M8 [endoplasmic reticulum] => H+[endoplasmic reticulum] + GDP [endoplasmic reticulum] + phosphate [endoplasmic reticulum] + KLMA_70045_OG_M1_M8_COP_coated [endoplasmic reticulum]

4273. KLMA_70045_OG_M1_M8_COPII_common_ERGLA_Sec12p_Sar1p_Sec23p_Sec24p_Erv29p COPII formation (KLMA_70045_COPII_ERGL_sec_Sec13p_Sec31p_Sec16p_Sed4p_Sec5p_Sec17p_complex)
   KLMA_70045_OG_M1_M8_COP_coated [endoplasmic reticulum] => KLMA 70045 OG M1 M8 COP coated [cytoplasm]

4274. KLMA_70045_OG_M1_M8_COPII_common_ERGLA_Ypt1p_Uso1p_bug1p_Bet3p_Bet5p_Trs20p_Trs23p_Trs31p_Trs33p COPII fusion (KLMA_70045_COPII_ERGL_sec_Ypt1p_Uso1p_bug1p_Bet3p_Bet5p_Trs20p_Trs23p_Trs31p_Trs33p_complex)
   H2O [cytoplasm] + GTP [cytoplasm] + KLMA 70045 OG M1 M8 COP coated [cytoplasm] => H+ [cytoplasm] + phosphate [cytoplasm] + GDP [cytoplasm] + KLMA 70045 OG M1 M8[Golgi] [Golgi]

4275. KLMA 70045 OG M1 M9 ERAD misfold sec Kar2p complex (KLMA_70045_misfold_ERAD_sec_Kar2p_complex)
   15 H2O[endoplasmic reticulum] + 15 ATP [endoplasmic reticulum] + KLMA_70045_OG_M1_M9 [endoplasmic reticulum] => 15 H+[endoplasmic reticulum] + 15 phosphate [endoplasmic reticulum] + 15 ADP [endoplasmic reticulum] + KLMA_70045_OG_M1_M9_misf [endoplasmic reticulum]

4276. KLMA_70045_OG_M1_M9_ER demanosylation_s_ERAD3A_sec_Mns1p_complex (KLMA_70045_ERAD3A_sec_Mns1p_complex)
   8 H2O[endoplasmic reticulum] + KLMA_70045_OG_M1_M9_misf_G1 [endoplasmic reticulum] => 8 D-mannose [endoplasmic reticulum] + KLMA_70045_OG_M1_M9_misf_G2 [endoplasmic reticulum]

4277. KLMA_70045_OG_M1_M9_ERNG_FL_NG_Htm1p_Pdi1P complex ER demanosylation (KLMA_70045_ERAD4A_sec_Mnl1p_Pdi1p_complex)
   8 H2O[endoplasmic reticulum] + KLMA_70045_OG_M1_M9_misf_G2 [endoplasmic reticulum] => 8 D-mannose [endoplasmic reticulum] + KLMA_70045_OG_M1_M9_misf_G3 [endoplasmic reticulum]

4278. KLMA 70045 OG M1 M9 cycle accumulation sec acc kar2p complex (KLMA_70045_cycle_accumulation_sec_acc_Kar2p_complex)
   150 H2O[endoplasmic reticulum] + 150 ATP [endoplasmic reticulum] + KLMA_70045_OG_M1_M9_misf2 [endoplasmic reticulum] => 150 H+[endoplasmic reticulum] + 150 phosphate [endoplasmic reticulum] + 150 ADP [endoplasmic reticulum] + KLMA_70045_OG_M1_M9_misfolding_acc [endoplasmic reticulum]

4279. KLMA_70050_ERNG_FLI_NG_Cwh41p_complex ER Glycan trimming I (KLMA_70050_ERNG_FLI_NG_sec_Cwh41p_complex)
   H2O[endoplasmic reticulum] + KLMA_70050_G3M9 [endoplasmic reticulum] => D-glucose[endoplasmic reticulum] + KLMA_70050_G2M9 [endoplasmic reticulum]

4280. KLMA_70050_ERNG_FLII_NG_Rot2p_complex ER Glycan trimming II (KLMA_70050_ERNG_FLII_NG_sec_Rot2p_complex)
   H2O[endoplasmic reticulum] + KLMA_70050_G2M9 [endoplasmic reticulum] => D-glucose[endoplasmic reticulum] + KLMA_70050_G1M9 [endoplasmic reticulum]

4281. KLMA_70050_ERNG_FLIII_NG_Rot2p_complex ER Glycan trimming III (KLMA_70050_ERNG_FLIII_NG_sec_Rot2p_complex)
   H2O[endoplasmic reticulum] + KLMA_70050_G1M9 [endoplasmic reticulum] => D-glucose[endoplasmic reticulum] + KLMA_70050_M9 [endoplasmic reticulum]

4282. KLMA_70050_ERNG_FLIV_NG_Mns1p_complex ER demanosylation I (KLMA_70050_ERNG_FLIV_NG_sec_Mns1p_complex)
   H2O[endoplasmic reticulum] + KLMA_70050_M9 [endoplasmic reticulum] => D-mannose [endoplasmic reticulum] + KLMA_70050_M8 [endoplasmic reticulum]

4283. KLMA_70050_M8_COPII_TransM_ERGL1B_sec_Sec12p_Sar1p_Sec23p_Sec24p_Bet1p_Bos1p_complex Pre budding complex forming for soluble proteins (KLMA_70050_COPII_TransM_ERGL1B_sec_Sec12p_Sar1p_Sec23p_Sec24p_Bet1p_Bos1p_complex)
   H2O[endoplasmic reticulum] + GTP [endoplasmic reticulum] + KLMA_70050_M8 [endoplasmic reticulum] => H+[endoplasmic reticulum] + GDP [endoplasmic reticulum] + phosphate [endoplasmic reticulum] + KLMA_70050_M8_COP_coated [endoplasmic reticulum]

4284. KLMA_70050_M8_COPII_common_ERGLA_Sec12p_Sar1p_Sec23p_Sec24p_Erv29p COPII formation (KLMA_70050_COPII_ERGL_sec_Sec13p_Sec31p_Sec16p_Sed4p_Sec5p_Sec17p_complex)
   KLMA_70050_M8_COP_coated [endoplasmic reticulum] => KLMA 70050 M8 COP coated [cytoplasm]

4285. KLMA_70050_M8_COPII_common_ERGLA_Ypt1p_Uso1p_bug1p_Bet3p_Bet5p_Trs20p_Trs23p_Trs31p_Trs33p COPII fusion (KLMA_70050_COPII_ERGL_sec_Ypt1p_Uso1p_bug1p_Bet3p_Bet5p_Trs20p_Trs23p_Trs31p_Trs33p_complex)
   H2O [cytoplasm] + GTP [cytoplasm] + KLMA 70050 M8 COP coated [cytoplasm] => H+ [cytoplasm] + phosphate [cytoplasm] + GDP [cytoplasm] + KLMA 70050 M8[Golgi] [Golgi]

4286. KLMA 70050 M9 ERAD misfold sec Kar2p complex (KLMA_70050_misfold_ERAD_sec_Kar2p_complex)
   12 H2O[endoplasmic reticulum] + 12 ATP [endoplasmic reticulum] + KLMA_70050_M9 [endoplasmic reticulum] => 12 H+[endoplasmic reticulum] + 12 phosphate [endoplasmic reticulum] + 12 ADP [endoplasmic reticulum] + KLMA_70050_M9_misf [endoplasmic reticulum]

4287. KLMA_70050_M9_ER demanosylation_s_ERAD3A_sec_Mns1p_complex (KLMA_70050_ERAD3A_sec_Mns1p_complex)
   H2O[endoplasmic reticulum] + KLMA_70050_M9_misf_G1 [endoplasmic reticulum] => D-mannose [endoplasmic reticulum] + KLMA_70050_M9_misf_G2 [endoplasmic reticulum]

4288. KLMA_70050_M9_ERNG_FL_NG_Htm1p_Pdi1P complex ER demanosylation (KLMA_70050_ERAD4A_sec_Mnl1p_Pdi1p_complex)
   H2O[endoplasmic reticulum] + KLMA_70050_M9_misf_G2 [endoplasmic reticulum] => D-mannose [endoplasmic reticulum] + KLMA_70050_M9_misf_G3 [endoplasmic reticulum]

4289. KLMA 70050 M9 cycle accumulation sec acc kar2p complex (KLMA_70050_cycle_accumulation_sec_acc_Kar2p_complex)
   120 H2O[endoplasmic reticulum] + 120 ATP [endoplasmic reticulum] + KLMA_70050_M9_misf2 [endoplasmic reticulum] => 120 H+[endoplasmic reticulum] + 120 phosphate [endoplasmic reticulum] + 120 ADP [endoplasmic reticulum] + KLMA_70050_M9_misfolding_acc [endoplasmic reticulum]

4290. KLMA 70083 ERAD misfold sec Kar2p complex (KLMA_70083_misfold_ERAD_sec_Kar2p_complex)
   16 H2O[endoplasmic reticulum] + 16 ATP [endoplasmic reticulum] + KLMA_70083 [endoplasmic reticulum] => 16 H+[endoplasmic reticulum] + 16 phosphate [endoplasmic reticulum] + 16 ADP [endoplasmic reticulum] + KLMA_70083_misf [endoplasmic reticulum]

4291. KLMA 70083 cycle accumulation sec acc kar2p complex (KLMA_70083_cycle_accumulation_sec_acc_Kar2p_complex)
   160 H2O[endoplasmic reticulum] + 160 ATP [endoplasmic reticulum] + KLMA_70083_misf2 [endoplasmic reticulum] => 160 H+[endoplasmic reticulum] + 160 phosphate [endoplasmic reticulum] + 160 ADP [endoplasmic reticulum] + KLMA_70083_misfolding_acc [endoplasmic reticulum]

4292. KLMA_70083_COPII_TransM_ERGL1B_sec_Sec12p_Sar1p_Sec23p_Sec24p_Bet1p_Bos1p_complex Pre budding complex forming for soluble proteins (KLMA_70083_COPII_TransM_ERGL1B_sec_Sec12p_Sar1p_Sec23p_Sec24p_Bet1p_Bos1p_complex)
   H2O[endoplasmic reticulum] + GTP [endoplasmic reticulum] + KLMA_70083 [endoplasmic reticulum] => H+[endoplasmic reticulum] + GDP [endoplasmic reticulum] + phosphate [endoplasmic reticulum] + KLMA_70083_COP_coated [endoplasmic reticulum]

4293. KLMA_70083_COPII_common_ERGLA_Sec12p_Sar1p_Sec23p_Sec24p_Erv29p COPII formation (KLMA_70083_COPII_ERGL_sec_Sec13p_Sec31p_Sec16p_Sed4p_Sec5p_Sec17p_complex)
   KLMA_70083_COP_coated [endoplasmic reticulum] => KLMA 70083 COP coated [cytoplasm]

4294. KLMA_70083_COPII_common_ERGLA_Ypt1p_Uso1p_bug1p_Bet3p_Bet5p_Trs20p_Trs23p_Trs31p_Trs33p COPII fusion (KLMA_70083_COPII_ERGL_sec_Ypt1p_Uso1p_bug1p_Bet3p_Bet5p_Trs20p_Trs23p_Trs31p_Trs33p_complex)
   H2O [cytoplasm] + GTP [cytoplasm] + KLMA 70083 COP coated [cytoplasm] => H+ [cytoplasm] + phosphate [cytoplasm] + GDP [cytoplasm] + KLMA_70083[Golgi] [Golgi]

4295. KLMA_70086_ERNG_FLI_NG_Cwh41p_complex ER Glycan trimming I (KLMA_70086_ERNG_FLI_NG_sec_Cwh41p_complex)
   5 H2O[endoplasmic reticulum] + KLMA_70086_G3M9 [endoplasmic reticulum] => 5 D-glucose[endoplasmic reticulum] + KLMA_70086_G2M9 [endoplasmic reticulum]

4296. KLMA_70086_ERNG_FLII_NG_Rot2p_complex ER Glycan trimming II (KLMA_70086_ERNG_FLII_NG_sec_Rot2p_complex)
   5 H2O[endoplasmic reticulum] + KLMA_70086_G2M9 [endoplasmic reticulum] => 5 D-glucose[endoplasmic reticulum] + KLMA_70086_G1M9 [endoplasmic reticulum]

4297. KLMA_70086_ERNG_FLIII_NG_Rot2p_complex ER Glycan trimming III (KLMA_70086_ERNG_FLIII_NG_sec_Rot2p_complex)
   5 H2O[endoplasmic reticulum] + KLMA_70086_G1M9 [endoplasmic reticulum] => 5 D-glucose[endoplasmic reticulum] + KLMA_70086_M9 [endoplasmic reticulum]

4298. KLMA_70086_ERNG_FLIV_NG_Mns1p_complex ER demanosylation I (KLMA_70086_ERNG_FLIV_NG_sec_Mns1p_complex)
   5 H2O[endoplasmic reticulum] + KLMA_70086_M9 [endoplasmic reticulum] => 5 D-mannose [endoplasmic reticulum] + KLMA_70086_M8 [endoplasmic reticulum]

4299. KLMA_70086_M8_s_COPII_normal_ERGL1A_sec_Sec12p_Sar1p_Sec23p_Sec24p_Erv29p_Bet1p_Bos1p_complex Pre budding complex forming for soluble proteins (KLMA_70086_COPII_normal_ERGL1A_sec_Sec12p_Sar1p_Sec23p_Sec24p_Erv29p_Bet1p_Bos1p_complex)
   H2O[endoplasmic reticulum] + GTP [endoplasmic reticulum] + KLMA_70086_M8 [endoplasmic reticulum] => H+[endoplasmic reticulum] + GDP [endoplasmic reticulum] + phosphate [endoplasmic reticulum] + KLMA_70086_M8_COP_coated [endoplasmic reticulum]

4300. KLMA_70086_M8_COPII_common_ERGLA_Sec12p_Sar1p_Sec23p_Sec24p_Erv29p COPII formation (KLMA_70086_COPII_ERGL_sec_Sec13p_Sec31p_Sec16p_Sed4p_Sec5p_Sec17p_complex)
   KLMA_70086_M8_COP_coated [endoplasmic reticulum] => KLMA 70086 M8 COP coated [cytoplasm]

4301. KLMA_70086_M8_COPII_common_ERGLA_Ypt1p_Uso1p_bug1p_Bet3p_Bet5p_Trs20p_Trs23p_Trs31p_Trs33p COPII fusion (KLMA_70086_COPII_ERGL_sec_Ypt1p_Uso1p_bug1p_Bet3p_Bet5p_Trs20p_Trs23p_Trs31p_Trs33p_complex)
   H2O [cytoplasm] + GTP [cytoplasm] + KLMA 70086 M8 COP coated [cytoplasm] => H+ [cytoplasm] + phosphate [cytoplasm] + GDP [cytoplasm] + KLMA 70086 M8[Golgi] [Golgi]

4302. KLMA 70086 M9 ERAD misfold sec Kar2p complex (KLMA_70086_misfold_ERAD_sec_Kar2p_complex)
   14 H2O[endoplasmic reticulum] + 14 ATP [endoplasmic reticulum] + KLMA_70086_M9 [endoplasmic reticulum] => 14 H+[endoplasmic reticulum] + 14 phosphate [endoplasmic reticulum] + 14 ADP [endoplasmic reticulum] + KLMA_70086_M9_misf [endoplasmic reticulum]

4303. KLMA_40471_GPI_the luminal part of the protein is attached to a GPI anchor via a phosphoethanolaminethe luminal part of the protein is attached to a GPI anchor via a phosphoethanolamine_GPIR_complex (KLMA_40471_GPIRI_sec_GPIR_complex)
   6-O-2-O-((2-aminoethyl)phosphoryl)-alpha-D-mannosyl-(1-2)-{alpha-D-mannosyl-2-O-((2-aminoethyl)phosphoryl)-(1-2)-alpha-D-mannosyl-(1-6)-2-O-((2-aminoethyl)phosphoryl)-alpha-D-mannosyl-(1-4)-alpha-D-glucosaminyl}-O-acyl-1-phosphatidyl-1D-myo-inositol [endoplasmic reticulum] + KLMA_40471 [endoplasmic reticulum] => H2O[endoplasmic reticulum] + KLMA_40471_GPI_G1 [endoplasmic reticulum]

4304. KLMA_40471_GPI_removes the acyl chain from the inositol_Bst1p (KLMA_40471_GPIRII_sec_Bst1p_complex)
   KLMA_40471_GPI_G1 [endoplasmic reticulum] => palmitate [endoplasmic reticulum membrane] + KLMA_40471_GPI_G2 [endoplasmic reticulum]

4305. KLMA_70086_M9_ER demanosylation_s_ERAD3A_sec_Mns1p_complex (KLMA_70086_ERAD3A_sec_Mns1p_complex)
   5 H2O[endoplasmic reticulum] + KLMA_70086_M9_misf_G1 [endoplasmic reticulum] => 5 D-mannose [endoplasmic reticulum] + KLMA_70086_M9_misf_G2 [endoplasmic reticulum]

4306. KLMA_70086_M9_ERNG_FL_NG_Htm1p_Pdi1P complex ER demanosylation (KLMA_70086_ERAD4A_sec_Mnl1p_Pdi1p_complex)
   5 H2O[endoplasmic reticulum] + KLMA_70086_M9_misf_G2 [endoplasmic reticulum] => 5 D-mannose [endoplasmic reticulum] + KLMA_70086_M9_misf_G3 [endoplasmic reticulum]

4307. KLMA 70086 M9 cycle accumulation sec acc kar2p complex (KLMA_70086_cycle_accumulation_sec_acc_Kar2p_complex)
   140 H2O[endoplasmic reticulum] + 140 ATP [endoplasmic reticulum] + KLMA_70086_M9_misf2 [endoplasmic reticulum] => 140 H+[endoplasmic reticulum] + 140 phosphate [endoplasmic reticulum] + 140 ADP [endoplasmic reticulum] + KLMA_70086_M9_misfolding_acc [endoplasmic reticulum]

4308. KLMA_70104_ERNG_FLI_NG_Cwh41p_complex ER Glycan trimming I (KLMA_70104_ERNG_FLI_NG_sec_Cwh41p_complex)
   6 H2O[endoplasmic reticulum] + KLMA_70104_G3M9 [endoplasmic reticulum] => 6 D-glucose[endoplasmic reticulum] + KLMA_70104_G2M9 [endoplasmic reticulum]

4309. KLMA_70104_ERNG_FLII_NG_Rot2p_complex ER Glycan trimming II (KLMA_70104_ERNG_FLII_NG_sec_Rot2p_complex)
   6 H2O[endoplasmic reticulum] + KLMA_70104_G2M9 [endoplasmic reticulum] => 6 D-glucose[endoplasmic reticulum] + KLMA_70104_G1M9 [endoplasmic reticulum]

4310. KLMA_70104_ERNG_FLIII_NG_Rot2p_complex ER Glycan trimming III (KLMA_70104_ERNG_FLIII_NG_sec_Rot2p_complex)
   6 H2O[endoplasmic reticulum] + KLMA_70104_G1M9 [endoplasmic reticulum] => 6 D-glucose[endoplasmic reticulum] + KLMA_70104_M9 [endoplasmic reticulum]

4311. KLMA_70104_ERNG_FLIV_NG_Mns1p_complex ER demanosylation I (KLMA_70104_ERNG_FLIV_NG_sec_Mns1p_complex)
   6 H2O[endoplasmic reticulum] + KLMA_70104_M9 [endoplasmic reticulum] => 6 D-mannose [endoplasmic reticulum] + KLMA_70104_M8 [endoplasmic reticulum]

4312. KLMA_70104_M8_COPII_TransM_ERGL1B_sec_Sec12p_Sar1p_Sec23p_Sec24p_Bet1p_Bos1p_complex Pre budding complex forming for soluble proteins (KLMA_70104_COPII_TransM_ERGL1B_sec_Sec12p_Sar1p_Sec23p_Sec24p_Bet1p_Bos1p_complex)
   H2O[endoplasmic reticulum] + GTP [endoplasmic reticulum] + KLMA_70104_M8 [endoplasmic reticulum] => H+[endoplasmic reticulum] + GDP [endoplasmic reticulum] + phosphate [endoplasmic reticulum] + KLMA_70104_M8_COP_coated [endoplasmic reticulum]

4313. KLMA_70104_M8_COPII_common_ERGLA_Sec12p_Sar1p_Sec23p_Sec24p_Erv29p COPII formation (KLMA_70104_COPII_ERGL_sec_Sec13p_Sec31p_Sec16p_Sed4p_Sec5p_Sec17p_complex)
   KLMA_70104_M8_COP_coated [endoplasmic reticulum] => KLMA 70104 M8 COP coated [cytoplasm]